Exchange/demand reactions in Homo sapiens (part 1 of 2)
Subsystem of blankName (kaist-sbml/BtaSBML2964), a genome-scale metabolic model of Homo sapiens. It holds 1662 reactions.

1. Transport of Myo-Inositol 1-Phosphate, Proton Symport (MAR10389)
   H+ [extracellular] + inositol-1-phosphate [extracellular] ⇌ H+ [cytosol] + inositol-1-phosphate [cytosol]
   Evidence: PMID 8145081

Boundary reactions, extracellular, both ways: benzo[a]pyrene; naphthalene; aflatoxin B1; trichloroethene; bromobenzene; 7,12-dimethylbenz[a]anthracene; 4-(n-nitrosomethylamino)-1-(3-pyridyl)-1-butanone; 1-nitronaphthalene; 1,1-dichloroethylene; 1,2-dibromoethane; TAG-extraction; chylomicron; SMCFA-blood-pool; propanoate; butyrate; valeric acid; hexanoic acid; heptylic acid; octanoic acid; nonanoic acid; decanoic acid; undecylic acid; NEFA blood pool in; glucose; linoleate; linolenate; phytanic acid; histidine; isoleucine; leucine; lysine; methionine; phenylalanine; threonine; tryptophan; valine; H2O; O2; VLDL; HDL; LDL; chylomicron remnant; VLDL remnant; HDL remnant; LDL remnant; NEFA blood pool out; CO2; alanine; asparagine; glutamine; tyrosine; cysteine; arginine; glycine; proline; serine; aspartate; glutamate; Pi; NH3; sulfate; urate; Fe2+; Na+; HCO3-; H+; zinc; K+; Ca2+; choline; ethanolamine; glycerol; acetate; ornithine; sulfite; phospholipids extracellular pool; methylimidazoleacetic acid; 4-aminobutyrate; dopamine; noradrenaline; 5-hydroxy-L-tryptophan; adrenaline; Fe3+; D-aspartate; D-alanine; ethanol; 5-formyl-THF; PNP; lactose; H2S; 1-methylnicotinamide; thiamin-P; thiamin-PPP; heme; dihydroneopterin; biotin; biocytin; heparan sulfate proteoglycan; keratan sulfate I; keratan sulfate I, degradation product 1; keratan sulfate II (core 2-linked); keratan sulfate II (core 4-linked); chondroitin sulfate A (GalNAc4S-GlcA) proteoglycan; chondroitin sulfate B - dermatan sulfate (IdoA2S-GalNAc4S) proteoglycan; chondroitin sulfate C (GalNAc6S-GlcA) proteoglycan; chondroitin sulfate D (GlcNAc6S-GlcA2S) proteoglycan; chondroitin sulfate E (GalNAc4,6diS-GlcA) proteoglycan; hyaluronate; hyaluronan biosynthesis, precursor 1; de-Fuc form of PA6; PA6; n2m2nmasn; sialyl-Tn antigen; disialyl-T antigen; estradiol-17beta 3-glucuronide; LPL; sarcosine; acetoacetate; pyruvate; (R)-3-hydroxybutanoate; L-lactate; D-lactate; mannose; xylitol; fructose; galactose; ADP-ribose; nicotinate; riboflavin; pyridoxine; pantothenate; folate; retinol; iodide; nitrite; chloride; alpha-tocopherol; alpha-tocotrienol; gamma-tocopherol; gamma-tocotrienol; ITP; dITP; hemoglobin; ascorbate; thiamin; hydrogen-cyanide; homoserine; lepidimoide; leukotriene F4; malonate.

Boundary reactions, extracellular, both ways: oxalate; chitin-component; lipoic acid; glucosamine; selenate; 2-acetyl-1-alkyl-sn-glycero-3-phosphocholine; 1-organyl-2-lyso-sn-glycero-3-phosphocholine; citrulline; apoC-lys; D-xylose; glycophosphatidylinositol-(GPI)-anchored-protein-precursor; 10-formyl-THF; 10-formyl-THF-glu(5); 10-formyl-THF-glu(6); 10-formyl-THF-glu(7); fatty acid pool; 13-cis-retinoyl-glucuronide; 24R,25-dihyoxyvitamin D2; (24R)-24,25-dihydroxycalciol; 4-nitrocatechol; 25-hydroxyvitamin D2; calcidiol; 2-hydroxybutyrate; 2-methylcitrate; 3,4-dihydroxyphenylethyleneglycol; L-dopa; cGMP; L-3-amino-isobutanoate; D-3-amino-isobutanoate; 4-hydroxy-debrisoquine; 4-hydroxyphenylacetate; isocaproic-aldehyde; 4-hydroxy-tolbutamide; 4-nitrophenyl-sulfate; 4-pyridoxate; 5-alpha-dihydrotestosterone; 5alpha-dihydrotestosterone-glucuronide; 5alpha-dihydrotestosterone-sulfate; pentaglutamyl-folate(DHF); 5-hydroxy-omeprazole; 5-methyl-THF; pentaglutamyl-folate(THF); hexaglutamyl-folate(DHF); 6beta-hydroxytestosterone; hexaglutamyl-folate(THF); heptaglutamyl-folate(DHF); heptaglutamyl-folate(THF); L-arabitol; acetaldehyde; acetone; type III A glycolipid; type IIIAb; N-acetylglucosamine; acetylcholine; sialyl(1,3)-sialyl(2,6)-galactosylgloboside; sialyl(2,3)-sialyl(2,6)-galactosylgloboside; 3,8-LD1; disialylgalactosylgloboside; VI3NeuAc-nLc6Cer; adenine; adenosine; ADP; ADP-ribose-2-phosphate; etiocholan-3alpha-ol-17-one 3-glucuronide; 1-alkyl-2-lysoglycerol-3-phosphocholine; AKG; beta-alanine; aldosterone; AMP; androsterone; androsterone-glucuronide; antipyrine; alpha-pinene-oxide; (+)-alpha-pinene; 20alpha-hydroxy-4-pregnen-3-one; aquacob(III)alamin; L-arabinose; bilirubin-bisglucuronoside; bilirubin-monoglucuronoside; bilirubin; cAMP; beta-carotene; (-)-trans-carveol; calcitroic acid; cys-gly; cholate; glycocholate; taurocholate; glycochenodeoxycholate; taurochenodeoxycholate; cholesterol; citrate; CMP; CO; coumarin; creatine; cytosine; L-carnitine; cortisol; corticosterone; cytidine; deoxycytidine; deoxyadenosine; 5-deoxyadenosine; debrisoquin; deoxyguanosine; dehydroascorbic acid; dehydroepiandrosterone sulfate; dihydrofolate; digalactosylceramidesulfate; deoxyinosine; edaravone; 2,6-dimethylheptanoyl-carnitine; dopamine-3-O-sulfate; deoxyribose; deoxyuridine; aflatoxin B1-exo-8,9-epoxide; ebastine; hydroxylated-ebastine; estradiol-17beta; 16-glucuronide-estriol; estrone-glucuronide; estrone 3-sulfate; formate; III3Fuc-nLc6Cer; glycolipid; fucacgalfucgalacglcgalgluside heparan sulfate; IV3NeuAc,III3Fuc-nLc4Cer; IV3Neu5Ac,III4Fuc-Lc4Cer; fucfuc132galacglcgal14acglcgalgluside heparan sulfate; fucfucfucgalacglc13galacglcgal14acglcgalgluside heparan sulfate; fucfucfucgalacglcgal14acglcgalgluside heparan sulfate; lacto-N-fucopentaosyl-III-ceramide; fucgalfucgalacglcgalgluside heparan sulfate; fucosyl-galactosylgloboside; 6-deoxy-L-galactose; gal-glcnac-gal-globoside; galfuc12gal14acglcgalgluside heparan sulfate; galfucgalacglcgal14acglcgalgluside heparan sulfate; galgalfucfucgalacglcgalacglcgal14acglcgalgluside heparan sulfate; galgalgalthcrm heparan sulfate; globoside; GD1beta; (5-L-glutamyl)-L-amino acid; GD1c; GDP; betaine; glycerate; GMP; GP1c.

Boundary reactions, extracellular, both ways: GP1calpha; GQ1b; GQ1balpha; guanosine; GT1a; GSSG; GSH; GTP; guanine; H2O2; 4-hydroxy-17beta-estradiol; umbelliferone; 6-hydroxypaclitaxel; hypoxanthine; IDP; IMP; inositol; inosine; cystine; leukotriene A4; leukotriene B4; leukotriene C4; LTD4; leukotriene E4; limonene; maltose; maltotriose; methanol; L-metanephrine; 3-mercaptolactate-cysteine-disulfide; methylglyoxal; NAD+; NADP+; nicotinamide; nifedipine; hydroxy-nifedipine; NO; norepinephrine sulfate; O2-; 9-O-acetylated-GD3; 9-O-acetylated-GT3; hydroxide; omeprazole; (1R,2S)-naphthalene 1,2-oxide; [protein]-L-lysine; perillyl alcohol; phenylacetylglutamine; phylloquinone; progesterone; D-proline; prostaglandin D2; prostaglandin E1; prostaglandin E2; prostaglandin F2alpha; pyridoxamine; pyridoxal; ribitol; retinoate; retinoyl-glucuronide; ribose; D-serine; (S)-3-sulfolactate; sphingosylphosphorylcholine; sphinganine-1-phosphate; sphingosine-1-phosphate; serotonin; starch structure 1; starch structure 2; succinate; sucrose; D-tagatose; taurine; paclitaxel; thiocyanate; THF; thymine; thymidine; thyroxine; tolbutamide; trehalose; triiodothyronine; 3,5,3-triiodothyronine-4-sulfate; testosterone; testosterone glucuronide; testosterone sulfate; thiosulfate; thromboxane A2; tyramine-O-sulfate; UDP; UMP; uracil; urea; uridine; UTP; vitamin D2; vitamin D3; 12-hydroxydodecanoic acid; 14-hydroxytetradecanoic acid; 16-hydroxyhexadecanoic acid; 19-hydroxytestosterone; galactosylglycerol; maltodecaose; phenylacetylglycine; XTP; itaconate; estriol; etiocholanolone; D-ornithine; D-arginine; ADP-glucose; ADP-mannose; D-ribulose; creatinine; glucose-1,6-bisphosphate; hyodeoxycholate; glycodeoxycholate; L-iduronic acid; 4-nitrophenyl-phosphate; 5-L-gamma-glutamyl; agmatine; D-glucitol; G00022; G00032; G00086; N-acetyl-D-mannosamine; orotate; pyridoxal-phosphate; spermine dialdehyde; xanthurenate; homovanillate; G00040; G00079; G00082; G00083; V3(NeuAc)2-Gb5Cer; n5m2masn; coproporphyrin I; coproporphyrin III; gpi_sig; dgpi_prot heparan sulfate; dem2emgacpail_prot heparan sulfate; glcnac-alpha-1,4-core 2; 3-deoxy-D-glycero-D-galacto-2-nonulosonic acid; eumelanin; core 5; core 7; core 8; mem2emgacpail_prot heparan sulfate; 4-hydroxyretinoic acid; m3gacpail_prot heparan sulfate.

Boundary reactions, extracellular, both ways: spermine; dolichol; glycogen; albumin; 1-Acyl Phosphoglycerol; Fatty Acid 9-Cis-Retinol; adrenic acid; eicosanoate; arachidonate; ATP; Beta-Tocopherol; DPA; ceramide-1P pool; DHA; 1,2-diacylglycerol-LD-TAG pool; (4Z,7Z,10Z,13Z,16Z)-DPA; dihomo-gamma-linolenate; omega-3-arachidonic acid; elaidate; Ley Glycolipid; Leb Glycolipid; (S)-Glycerate; glycogenin G4G7; Glycogen, Structure 4 (Glycogenin-1,6-{2[1,4-Glc], [1,4-Glc]}); Glycogen, Structure 5 (Glycogenin-2[1,4-Glc]); palmitate; palmitolate; cerotic acid; histamine; margaric acid; lignocerate; (6Z,9Z)-octadecadienoic acid; gamma-linolenate; 2-lysolecithin pool; 1-acylglycerol-3P pool; nervonic acid; stearate; oleate; PC-LD pool; PE-LD pool; PG-CL pool; Phytanate; PS-LD pool; pentadecylic acid; retinyl-ester; 9-cis-retinol; 11-cis-retinol; stearidonic acid; TAG-VLDL pool; (6Z,9Z,12Z,15Z,18Z,21Z)-THA; (9Z,12Z,15Z,18Z,21Z)-TPA; (6Z,9Z,12Z,15Z,18Z)-TPA; (9Z,12Z,15Z,18Z)-TTA; EPA; myristic acid; cis-vaccenic acid; Cholesterol Ester; cholesterol-ester pool; cholest-5-ene-3beta,7alpha,24(S)-triol; cholest-5-ene-3beta,7alpha,25-triol; cholest-5-ene-3beta,7alpha,27-triol; 4-aminobutanal; 6-[(1S,2R)-1,2-dihydroxy-3-triphosphooxypropyl]-7,8-dihydropterin; CTP; dGMP; dGTP; glycerone; DHAP; dTMP; dTTP; FAD; formaldehyde; glucose-1-phosphate; isomaltose; 3-keto-beta-D-galactose; lactose-6-phosphate; 3-ketolactose; gamma-glutamyl-beta-cyanoalanine; uroporphyrinogen I; coproporphyrinogen I; gamma-glutamyl-3-aminopropiononitrile; GM2; GM1; PRPP; UDP-glucose; prostaglandin H2; prostaglandin I2; CDP; dTDP; L-3-cyanoalanine; antichymotrypsin; antitrypsin; apoA1; fibrinogen; haptoglobin; plasminogen; prothrombin; MAM00186e; chitobiose; Chenodeoxycholate; taurolithocholate; glycolithocholate; tauroursodeoxycholate; glycoursodeoxycholate; sulfochenodeoxycholate; Gm4-Pool; glutathionyl-leukotriene C4; S-glutathionyl-2-4-dinitrobenzene; S-glutathionyl-ethacrynic acid; lithocholate; ursodeoxycholate; sulfoglycolithocholate; sulfotaurolithocholate; reverse triiodthyronine; prostaglandin A1; prostaglandin A2; prostaglandin B1; prostaglandin B2; prostaglandin C1; prostaglandin C2; prostaglandin D1; prostaglandin D3; prostaglandin E3; prostaglandin F1alpha; prostaglandin F2beta; prostaglandin G2; malonyl-CoA; eicosanoyl-CoA; CoA; 3-oxodocosanoyl-CoA; spermine monoaldehyde; spermidine monoaldehyde 2; spermidine dialdehyde; hypothiocyanite; spermidine monoaldehyde 1; maltopentaose; beta-casomorphin; beta-casomorphin (1-6); neocasomorphin; neocasomorphin (1-5); apelin-13; apelin-(1-12); maltoheptaose; maltononaose; Cyanosulfurous Acid Anion; Cyanate; 2,3-cyclic-UMP; 3-UMP; kinetensin; kinetensin 1-7.

Boundary reactions, extracellular, both ways: kinetensin 1-8; neuromedin N; neuromedin N(1-4); kinetensin 1-3; kinetensin 4-8; N-acetyl-seryl-aspartyl-lysyl-proline; N-acetyl-seryl-aspartate; lysyl-proline; hypochlorite; nitryl-chloride; gamma-CEHC-glucuronide; gamma-carboxyethyl-hydroxychroman; UDP-galactose; ceramide pool; D-galactosyl-N-acylsphingosine; alloxan; CDP-ethanolamine; 1,2-Diacyl-Sn-Glycerol (Didodecanoyl, N-C12:0); alpha-CEHC-glucuronide; 3-carboxy-alpha-chromanol; hepoxilin A3; 3-Hydroxy Butyryl Carnitine; 3-Hydroxydodecanoylcarnitine; 3-Hydroxydecanoylcarnitine; 3-Hydroxyhexadecenoylcarnitine; 3-Hydroxyhexadecanoylcarnitine; 3-Hydroxy-Isovaleryl Carnitine; 3-Hydroxyoctadecadienoylcarnitine; 3-Hydroxyoctadecanoyl Carnitine; 3-Hydroxy-Octadecenoyl Carnitine; 3-Hydroxy-Tetradecanoyl Carnitine; 3-Hydroxy Tetradecenoyl-7-Carnitine; 3-Hydroxy Trans7,10-Hexadecadienoyl Carnitine; 3-Hydroxy Trans5,8Tetradecadienoyl Carnitine; Decenoyl Carnitine; Decanoyl Carnitine; Sebacoyl Carnitine; Dodecanedioyl Carnitine; Hexadecanedioic Acid Mono-L-Carnitine Ester; Malonyl Carnitine; O-butanoylcarnitine; Succinyl Carnitine; Tiglyl Carnitine; Glutaryl Carnitine; Hexanoyl Carnitine; Adipoyl Carnitine; Octenoyl Carnitine; L-octanoylcarnitine; Suberyl Carnitine; Dodecenoyl Carnitine; Lauroyl Carnitine; Decadienoyl Carnitine; cis-erucic acid; behenic acid; Docosanedioicacid; Isovaleryl Carnitine; Tetradecadienoyl Carnitine; Tetradecenoyl Carnitine; trans-4-hydroxy-L-proline; cobamide-coenzyme; D-alanyl-D-alanine; Beta-Glucans; carnosine; 3alpha,12alpha-dihydroxy-5beta-cholanate; Beta Glucan-Glycocholate Complex; Beta Glucan-Taurocholic Acid Complex; Beta Glucan-Taurodeoxycholic Acid Complex; Glycyl-Glycine; Glycylsarcosine; Gums; Guar Gum-Deoxyxholic Acid Complex; Guar Gum-Glycocholate Complex; Guar Gum-Taurocholic Acid Complex; Leucyl-Glycine; Leucylleucine; Pectin; Pectin-Deoxycholic Acid Complex; Pectin-Glycocholate Complex; Pectin-Taurocholic Acid Complex; Psyllium; Psillium-Glycocholic Acid Complex; Psyllium-Taurocholic Acid Complex; Psyllium-Taurodeoxycholic Acid Complex; S-Sulfo-L-Cysteine; taurodeoxycholate; cysteamine; dephospho-CoA; FMN; hypotaurine; phosphopantetheine; pantetheine; ubiquinone; ubiquinol; 4-hydroxyphenylpyruvate; 3-methyl-2-oxobutyrate; 2-oxo-3-methylvalerate; 4-methyl-2-oxopentanoate; 5-methylthioadenosine; 5-oxoproline; SAH; AICAR; anthranilate; N-carbamoyl-L-aspartate; 2-phospho-D-glycerate; 5-hydroxyindoleacetate; 3-ureidopropionate; phosphocholine; L-cystathionine; dCMP; dimethylglycine; ethanolamine-phosphate; sn-glycerol-3-PC; glyceraldehyde; guanidinoacetate; homocysteine; isocitrate; 4-hydroxy-2-quinolinecarboxylic acid; L-2-aminoadipate; kynurenine; PEP; quinolinate; xanthosine-5-phosphate; xanthosine; 3-phospho-D-glycerate; 3-hydroxyanthranilate; UDP-glucuronate; 3-hydroxy-L-kynurenine; nicotinate ribonucleotide; orotidine-5-phosphate; sn-glycerol-3-phosphate; argininosuccinate; O-acetylcarnitine; O-propanoylcarnitine; (6Z,9Z)-octadecadienoylcarnitine; octadecenoylcarnitine(5); stearoylcarnitine; L-palmitoylcarnitine; palmitoleoyl-carnitine; 3-Methyl-Thio-Propionate; 8,9-EET; 12(S)-HPETE; 15(S)-HPETE; 15-Keto-Prostaglandin F2A; 21-hydroxypregnenolone; 2-oxoadipate; 4-hydroxyphenyllactate; 3-hydroxyisobutyrate; hydracrylate; 3-(3-Hydroxy-Phenyl)Propionate Hydroxy Derivative Glucuronide; 3-Methylhistidine.

Boundary reactions, extracellular, both ways: 3-ureidoisobutyrate; 4-acetamidobutanoate; gamma-butyrobetaine; dihydrothymine; 5,6-Dihydrouracil; 5(S)-HPETE; provitamin D3; Acetyl-Glycine; Acetyl-L-Lysine; N-acetylornithine; Acetyl-Threonine; Adipic Acid; 2-Hydroxyadipic Acid; SAM; 19-Hydroxyandrost-4-Ene-3,17-Dione; O-Arachidonoyl Ethanolamine; biliverdin; (S)-2-aminobutanoate; N-acetylmethionine; 13(S)-HPODE; 5(S)-HETE; prostaglandin J2; lipoxin A4; lipoxin B4; anandamide; 5,6-EET; 11,12-EET; 14,15-EET; 9(10)-EpOME; 12(13)-EpOME; 6-oxo-prostaglandin F1alpha; 5beta-cholestane-3alpha,7alpha,12alpha,24s,25-pentol; 8-Dehydrocholesterol; N-acetyl-L-alanine; N-acetyl-L-asparagine; beta-hydroxy-beta-methylbutyrate; 3-O-methyldopa; 6-trans-LTB4; 15(S)-HETrE; 15-deoxy-PGD2; androsterone sulfate; 5,12,20-TriHETE; 15(S)-HEPE; leukotriene B5; 14,15-DiHETE; cortisone; C12:0-Ethanolamide, Didecanoyl Ethanolamide; Dihomo-Gamma-Linolenoyl Ethanolamide; Docosahexaenoyl Ethanolamide; Docosatetraenoyl Ethanolamide (22:4, Delta 7, 10, 13, 16); Dodecanedioic Acid; (9E)-octadecenoylcarnitine; N-formimino-L-glutamate; methylmalonate; Heptadecanoyl Thanolamide (C17:0); Hexadecenoyl Ethanolamide, C16:1-Ethanolamide (Delta 9); Hexadecanediocacid; homogentisate; homocarnosine; Homocitrulline; hexanoyl-CoA; 20-COOH-LTB4; 20-OH-LTB4; Linoleoyl Ethanolamide; linoleic-carnitine; L-pipecolate; 1-Arachidonoyl Glycerol; 1-Linoleoylglycerol; 1-Oleoylglycerol; 1-Palmitoylglycerol; 1-Stearoylglycerol; (R)-mevalonate; inositol-1-phosphate; N-acetyl-L-aspartate; N-(omega)-hydroxyarginine; Oleoyl Ethanolamide; 1-Arachidonoylglycerophosphoinositol; 1-Palmitoylglycerophosphoinositol; 1-Stearoylglycerophosphoinositol; 2-Linoleoylglycerophosphocholine; 2-Oleoylglycerophosphocholine; 2-Palmitoylglycerophosphocholine; 2-Stearoylglycerophosphocholine; 1-Arachidonoyl-Glycero-3-Phosphocholine; 1-Docosahexaenoylglycerophosphocholine; 1-Eicosadienoylglycerophosphocholine (Delta 11,14); 1-Eicosatrienoylglycerophosphocholine (Delta 11, 14, 17); 1-Heptadecanoylglycerophosphocholine; 1-Linoleoylglycerophosphocholine (Delta 9,12); 1-Myristoylglycerophosphocholine; 1-Pentadecanoylglycerophosphocholine, Sn1-Lpc (15:0); 1-Octadeca-Trienoylglycerophosphocholine, Sn1-Lpc (18:3, Delta 9, 12, 15); 1-Octadeca-Trienoylglycerophosphocholine, Sn1-Lpc (18:3, Delta 6, 9, 12); 1-Nonadecanoylglycerophosphocholine, Sn1-Lpc (19:0); 1-Eicosenoylglycerophosphocholine (Delta 11) ,Sn1-Lpc (20:1); 1-Dihomo-Linolenoylglycerophosphocholine (20:3, Delta 8, 11, 14), Lysopc A C20:3; 1-Eicosatetraenoylglycerophosphocholine (Delta 8, 11, 14, 17), Sn1-Lpc (20:4); 1-Eicosapentenoylglycerophosphocholine (Delta 5, 8, 11, 14, 17), Sn1-Lpc (20:5); 1-Docosatetraenoylglycerophosphocholine (Delta 7, 10, 13, 16), Sn1-Lpc (22:4); 1-Docosapentenoylglycerophosphocholine (Delta 7, 10, 13, 16, 19), Sn1-Lpc (22:5)-W3; 1-Docosapentenoylglycerophosphocholine (Delta 4, 7, 10, 13, 16), Sn1-Lpc (22:5)-W6; 1-Docosahexenoylglycerophosphocholine (Delta 4, 7, 10, 13, 16, 19), Sn1-Lpc (22:6); 1-Lignocericylglycerophosphocholine (24:0), Lysopc A C24; Lysopc A C26:1 (Delta 5); Lysopc A C28:0; Lysopc A C28:1 (Delta 5); 1-Oleoylglycerophosphocholine (Delta 9); 1-Palmitoylglycerophosphocholine; 1-Palmitoleoylglycerophosphocholine (Delta 9); 1-Stearoylglycerophosphocholine; L-hydroxylysine; 1-Didecanoylglycerophosphoethanolamine (C12:0 Pe); 1-Tridecanoylglycerophosphoethanolamine (C13:0 Pe); 1-Myristoylglycerophosphoethanolamine (C14:0 Pe); 1-Pentadecanoylglycerophosphoethanolamine (C15:0 Pe); 1-Hexadecenoylglycerophosphoethanolamine (C16:1 Pe, Delta 9); 1-Heptadecanoylglycerophosphoethanolamine (C17:0 Pe); 1-Eicosatrienoylglycerophosphoethanolamine (Delta 11, 14, 17), Lpe (20:3); 1-Docosatetraenoyglycerophosphoethanolamine (22:4, Delta 7, 10, 13, 16); 1-Docosahexenoylglyceroethanolamine (Delta 4, 7, 10, 13, 16, 19), Lpe (22:6); 2-Linoleoylglycerophosphoethanolamine; 1-Arachidonoyl-Sn-Glycero-3-Phosphoethanolamine; 1-Dihomo-Linolenoylglycerophosphoethanolamine (20:3, Delta 8, 11, 14); 1-Linoleoylglycerophosphoethanolamine (Delta 9,12); Pentadecanoyl Thanolamide (C15:0); 1-Oleoylglycerophosphoethanolamine (Delta 9); 1-Palmitoylglycerophosphoethanolamine; 1-Stearoylglycerophosphoethanolamine; Palmitoylethanolamide; saccharopine; Sebacicacid; Sm (D18:0/24:1), Sphingomyelin; Sm (D18:1/14:0), Sphingomyelin; Sm (D18:1/15:0), Sphingomyelin; Sm (D18:1/16:0), Sphingomyelin; Sm (D18:1/16:1), Sphingomyelin; Sm (D18:1/17:0), Sphingomyelin; Sm (D18:1/18:0), Sphingomyelin; Sm (D18:1/18:1), Sphingomyelin; Sm (D18:1/20:0), Sphingomyelin; Sm (D18:1/20:1), Sphingomyelin; Sm (D18:1/21:0), Sphingomyelin; Sm (D18:1/22:0), Sphingomyelin; Sm (D18:1/22:1), Sphingomyelin; Sm (D18:1/23:0), Sphingomyelin; Sm (D18:0/24:0), Sphingomyelin; Sm (D18:0/25:0), Sphingomyelin; Stearoyl Ethanolamide; Suberic Acid; Cia-5,8, Tetradecadienoic Acid.

Boundary reactions, extracellular, both ways: C14:0-Ethanolamide, Tetradecanoyl Ethanolamide; threonate; N6,N6,N6-trimethyl-L-lysine; Tridecanoyl Thanolamide (C13:0); tetradecenoylcarnitine(5); thromboxane B2; urocanate; 10-HETE; 1-Vaccenoyl-Cholesterol, Cholesterol-Ester (18:1, Delta 11); 1-Linoleoyl-Cholesterol, Cholesterol-Ester (18:2, Delta 9, 12); 1-Gamma-Linolenoyl-Cholesterol, Cholesterol-Ester (18:3, Delta 6, 9, 12); Cholesteryl Arachidonate, Cholesterol-Ester (20:4, Delta 5,8,11,14); 1-Timnodnoyl-Cholesterol, Cholesterol-Ester (20:5, Delta 5,8,11,14,17); Cholesteryl Docosahexanoate, Cholesterol-Ester (22:6, Delta 4,7,10,13,16,19); Acetyl Isoleucine (Chemspider Id: 9964364); N-Acetylleucine; Acetylhomoserine; Phenylacetylglycine_phacgly; 3-(3-Hydroxy-Phenyl)Propionate; 3-methoxytyramine; 5-aminolevulinate; D-Arabitol; N-acetyl-L-glutamate; allantoin; cis-gondoic acid; (8Z,11Z,14Z)-Eicosatrienoic Acid; lauric acid; Glycerol 2-Phosphate; glycolate; L-cysteate; OAA; phenylacetate; Phenyllactate; 3-phosphoserine; (9E)-tetradecenoic acid; 3-Hydroxycinnamic Acid; 3-Hydroxyphenylpropionic Acid (3-Hppa); hippurate; benzoate; P-Cresol; P-Cresol Sulfate; Indoxyl Sulfate; normetanephrine; 16alpha-hydroxyestrone; retinal; maltotetraose; L-Prolinylglycine; dihydrobiopterin; tetrahydrobiopterin; Alanyl-Arginyl-Cysteine; Alanyl-Arginyl-Glycine; Alanyl-Asparaginyl-Leucine; Alanyl-Glycyl-Lysine; Alanyl-Histidyl-Alanine; Alanyl-Lysine-Threonine; Arginyl-Alanyl-Alanine; Arginyl-Alanine-Phenylalanine; Arginyl-Alanyl-Threonine; Arginyl-Arginine; Arginyl-Arginyl-Lysine; Arginyl-Arginyl-Metheonine; Arginyl-Cystinyl-Glycine; Arginyl-Cystinyl-Serine; Arginyl-Glutamyl-Glutamate; Arginyl-Glutamyl-Proline; Arginyl-Glycyl-Glycine; Arginyl-Histidyl-Threonine; Arginyl-Leucyl-Phenylalanine; Arginyl-Lysyl-Aspartate; Arginyl-Phenylalanine-Arginine; Arginyl-Prolyl-Methionine; Arginyl-Prolyl-Threonine; Arginyl-Seryl-Serine; Argtyrval; Arginyl-Valyl-Cysteine; Arginyl-Valyl-Tryptophan; Asparaginyl-Asparaginyl-Arginine; Asparaginyl-Cysteinyl-Cysteine; Asparaginyl-Methionyl-Proline; Asparaginyl-Phenylalanyl-Aspartate; Asparaginyl-Phenylalanyl-Cysteine; Asparaginyl-Tyrosyl-Glycine; Asparaginyl-Tyrosyl-Phenylalanine; Asparaginyl-Tyrosyl-Threonine; Asparaginyl-Alanyl-Arginine; Aspartyl-Asparaginyl-Glutamate; Aspartyl-Glutamate; Aspartyl-Glutamyl-Proline; Aspartyl-Glutamyl-Tryptophan; Aspartyl-Histidyl-Cysteine; Aspartyl-Histidyl-Proline; Aspartyl-Lysyl-Glutamate; Aspartyl-Lysyl-Histidine; Aspartyl-Methionyl-Aspartate; Aspartyl-Prolyl-Lysine; Aspartyl-Valyl-Asparagine; Cystyl-Asparaginyl-Methionine; Cystyl-Aspartyl-Phenylalanine; Cystyl-Cysteine; Cystyl-Glutaminyl-Methionine; Cystyl-Glutamyl-Histidine; Cystyl-Glutamyl-Tryptophan; Cystyl-Leucyl-Threonine; Cystyl-Seryl-Methionine; Cystyl-Tyrosyl-Asparagine; Glutaminyl-Asparaginyl-Glutamine; Glutaminyl-Histidyl-Histidine; Glutaminyl-Histidyl-Lysine; Glutaminyl-Lysyl-Lysine; Glutaminyl-Lysyl-Tryptophan; Glutaminyl-Prolyl-Glutamate; Glutaminyl-Tryptophanyl-Glutamate; Glutaminyl-Tyrosyl-Leucine; Glutaminyl-Arginyl-Leucine; Glutaminyl-Asparaginyl-Leucine; Glutamyl-Glutamate; Glutamyl-Isoleucyl-Lysine; Glutamyl-Leucine; Glutamyl-Methionine; Glutamyl-Methioninyl-Histidine; Glutamyl-Threonine; Glutamyl-Threonyl-Lysine; Glutamyl-Tryptophanyl-Alanine; Glycyl-Histidyl-Asparagine; Glycyl-Histidyl-Lysine; Glycyl-Lysyl-Cysteine; Glycyl-Lysyl-Phenylalanine; Glycyl-Tyrosyl-Lysine; Glycyl-Valyl-Histidine; Histidyl-Arginyl-Cysteine; Histidyl-Arginyl-Serine; Histidyl-Aspartate; Histidyl-Cystyl-Cysteine; Histidyl-Glutaminyl-Alanine; Histidyl-Glutamate; Histidyl-Glutamyl-Glutamine; Histidyl-Lysyl-Lysine; Histidyl-Histidyl-Lysine; Histidyl-Lysyl-Alanine; Histidyl-Lysyl-Glutamate; Histidyl-Lysyl-Isoleucine; Histidyl-Lysyl-Threonine; Histidyl-Lysyl-Valine; Histidyl-Methionine; Histidyl-Methionyl-Glutamine; Histidyl-Phenylalanyl-Arginine; Histidyl-Prolyl-Lysine; Histidyl-Tryptophanyl-Histidine; Isoleucyl-Arginyl-Isoleucine; Isoleucyl-Asparaginyl-Histidine.